A KEGG organism pathway
Organism: Marinobacter sp. BSs20148 (Prokaryotes > Bacteria > other Gammaproteobacteria > Marinobacter)
Derived from the reference map by orthology, which does not show that the pathway is active here.

## Interactions and regulation (reference wiring, genes placed by orthology)
- ptsP activates ptsH by phosphorylation.
- ptsH activates ptsN by phosphorylation.
- Nitrogen is linked to ptsN (relation type not given).

## Genes
- ptsP (MRBBS_0682): Phosphoenolpyruvate-protein phosphotransferase ptsP [K08484; EC 2.7.3.9]
- ptsH (MRBBS_2700): Phosphocarrier protein HPr [K08485]
- ptsN (MRBBS_2698): Nitrogen regulatory protein [K02806; EC 2.7.1.-]

Name of this pathway: Phosphotransferase system (PTS) - Marinobacter sp. BSs20148
KEGG pathway mbs02060
Class: Environmental Information Processing > Membrane transport
